iHsaEC21_CLEAN_with_HMPV_VBOF (MSBIDynamics/HMPV-Host-VBOF): hypusine biosynthesis
Organism: an organism or community that the file does not name
4 reactions and 2 genes.
The model file names no subsystems; reactions are grouped by the subsystem or pathway that their identifiers have in BiGG, VMH, KEGG or MetaCyc, so a group may be only a fragment of its pathway.

reaction | equation | compartment | EC | gene rule | PMID
RXN_45_13416: RXN-13416 | an [eIF5A-precursor]-lysine + a [deoxyhypusine synthase]-N-(4-aminobutylidene)-lysine <=> a [deoxyhypusine synthase]-L-lysine + an [eIF5A-precursor]-N-(4-aminobutylidene)-lysine + H+ | CCO-CYTOSOL | - | DHPS [HS01810] | -
RXN_45_13415: RXN-13415 | dehydrospermidine + a [deoxyhypusine synthase]-L-lysine <=> a [deoxyhypusine synthase]-N-(4-aminobutylidene)-lysine | CCO-CYTOSOL | - | DHPS [HS01810] | -
RXN_45_13417: RXN-13417 | an [eIF5A-precursor]-N-(4-aminobutylidene)-lysine + NADH + H+ <=> an [eIF5A-precursor]-deoxyhypusine + NAD+ | CCO-CYTOSOL | - | DHPS [HS01810] | -
DEOXYHYPUSINE_45_MONOOXYGENASE_45_RXN: DEOXYHYPUSINE-MONOOXYGENASE-RXN | an [eIF5A-precursor]-deoxyhypusine + a reduced unknown electron carrier + oxygen <=> an oxidized unknown electron carrier + an [eIF5A]-hypusine + H2O | CCO-CYTOSOL | 1.14.99.29 | DOHH [HS05318] | -